Glutathione metabolism in Campylobacter jejuni subsp jejuni LMG 9879
Subsystem of AGORA2 Campylobacter jejuni subsp jejuni LMG 9879, a genome-scale metabolic model of Campylobacter jejuni subsp jejuni LMG 9879, version 2.01. It holds 5 reactions and 4 genes.

1. Alanyl Aminopeptidase (Cys-Gly), EC 3.4.11.1, 3.4.11.2, 3.4.11.23, 3.4.13.-, 3.4.13.18
   L-cysteinylglycine + Water => L-cysteine + Glycine  (cytosol)
   Genes: CJE120_RS01665 or CJE120_RS01545 or CJE120_RS02935

2. Gamma-Glutamylcysteine Synthetase, EC 6.3.2.2
   ATP + L-cysteine + L-glutamate => ADP + gamma-L-Glutamyl-L-cysteine + proton + hydrogenphosphate  (cytosol)

3. Glutathione Synthetase, EC 6.3.2.3
   ATP + gamma-L-Glutamyl-L-cysteine + Glycine => ADP + Reduced glutathione + proton + hydrogenphosphate  (cytosol)

4. Gamma-glutamyltransferase, EC 2.3.2.2
   L-cysteinylglycine + L-glutamate => Reduced glutathione + Water  (cytosol)

5. trypanothione:hydroperoxide oxidoreductase
   N1,N8-Bis(glutathionyl)spermidine + Hydroperoxide <=> Water + ROH + Trypanothione disulfide  (cytosol)
   Genes: WP_002854561.1